Vitamin B12 and protoheme metabolism in an organism or community that the file does not name
Subsystem of SRR9220458.asm1 (Gibbons-Lab/2021_microbiome_course_data), a genome-scale metabolic model of an organism or community that the file does not name. It holds 3 reactions and 1 gene.
The model file names no subsystems; reactions are grouped by the subsystem or pathway that their identifiers have in BiGG, VMH, KEGG or MetaCyc, so a group may be only a fragment of its pathway.

reaction | equation | compartment | EC | gene rule | PMID
GDOCBIK | Adenosyl cobinamide + GTP ⇌ Adenosyl cobinamide phosphate + GDP + H+ | cytosol | - | - | -
SAMU3 | S-Adenosyl-L-methionine + 7 H+ + Uroporphyrinogen III → S-Adenosyl-L-homocysteine + Precorrin-1 | cytosol | - | k141_445_45 | -
ALMPC | S-Adenosyl-L-methionine + Precorrin-1 → S-Adenosyl-L-homocysteine + Dihydrosirohydrochlorin + 8 H+ | cytosol | - | k141_445_45 | -